Cyanoamino acid metabolism in Clostridioides difficile M120
Subsystem of 699035.5 (emmamglass/PATHGENN), a genome-scale metabolic model of Clostridioides difficile M120. It holds 5 reactions and 5 genes.
The model file names no subsystems; reactions are grouped by the subsystem or pathway that their identifiers have in BiGG, VMH, KEGG or MetaCyc, so a group may be only a fragment of its pathway.
The model names genes by KEGG entries, such as cdf:CD630_28420. These are probably homologs, not this organism's own genes.

1. alpha-Aminopropiononitrile aminohydrolase (rxn15410_c), EC 3.5.5.1
   alpha-Aminopropiononitrile + 2 H2O + H+ <=> D-Alanine + NH3  (cytosol)
   Genes: cdf:CD630_28420 or lrs:PX52LOC_04805

2. gamma-Amino-gamma-cyanobutanoate aminohydrolase (rxn15274_c), EC 3.5.5.1
   4-Amino-4-cyanobutanoic acid + 2 H2O <=> D-Glutamate + NH3  (cytosol)
   Genes: cdf:CD630_28420 or lrs:PX52LOC_04805

3. (5-Glutamyl)-peptide:amino-acid 5-glutamyltransferase (rxn02791_c), EC 2.3.2.2
   L-3-Cyanoalanine + L-Glutamate <=> gamma-Glutamyl-beta-cyanoalanine + H2O  (cytosol)
   Genes: hpaz:K756_11830 or cdf:CD630_15340

4. (R)-Prunasin beta-D-glucohydrolase (rxn15343_c), EC 3.2.1.118
   H2O + (R)-Prunasin <=> Mandelonitrile + ALPHA-D-GLUCOSE  (cytosol)
   Genes: now:GBF35_11770

5. amygdalin beta-glucosidase (rxn15387_c), EC 3.2.1.117
   (R)-Prunasin + ALPHA-D-GLUCOSE <=> (R)-Amygdalin + H2O  (cytosol)
   Genes: now:GBF35_11770